Reactions with no subsystem in Sebaldella termitidis (strain ATCC 33386 / NCTC 11300) (part 2 of 4)
Subsystem of Path2Models BMID000000141070, a genome-scale metabolic model of Sebaldella termitidis (strain ATCC 33386 / NCTC 11300). It holds 541 reactions and 444 genes.

reaction | equation | compartment | EC | gene rule | PMID
MNXR9219_i | 2 H(+) + S-adenosyl-L-methionine + cobalt-precorrin-7 ⇌ CO(2) + S-adenosyl-L-homocysteine + cobalt-precorrin-8x | intracellular | 2.1.1.196 | MetaCyc_GHLD_1019_MONOMER | -
MNXR37818_i | cobalt-precorrin-8x ⇌ cobyrinate | intracellular | - | MetaCyc_GHLD_1017_MONOMER | -
MNXR63614_i | 2 H2O + 2 ATP + 2 L-glutamine zwitterion + cobyrinate ⇌ 3 H(+) + 2 ADP + 2 L-glutamate + 2 phosphate + cob(II)yrinic acid a,c diamide(4-) | intracellular | 6.3.5.11 | MetaCyc_GHLD_4205_MONOMER or MetaCyc_GHLD_4215_MONOMER or MetaCyc_GHLD_1016_MONOMER or MetaCyc_GHLD_2207_MONOMER or MetaCyc_GHLD_4162_MONOMER | -
MNXR62101_i | 3 H(+) + flavin mononucleotide + 2 cob(I)yrinate a,c-diamide ⇌ FMNH2 + 2 cob(II)yrinic acid a,c diamide(4-) | intracellular | 1.16.8.1 | MetaCyc_GHLD_3568_MONOMER | -
MNXR23444_i | H(+) + NADH(2-) + FMNH2 + dioxygen ⇌ 5,6-dimethylbenzimidazole + D-erythrose 4-phosphate(2-) + unknown + NAD(+) | intracellular | 1.14.99.40 | - | -
MNXR24134_i | selenophosphate + tRNA containing 5-methylaminomethyl-2-thiouridylate ⇌ tRNA containing 5-methylaminomethyl-2-selenouridine + unknown | intracellular | - | MetaCyc_GHLD_994_MONOMER | -
MNXR61460_i | H(+) + NADH(2-) + bicarbonate + propanoyl-CoA ⇌ CoA + H2O + 2-methyl-3-oxopropanoate + NAD(+) | intracellular | 1.2.1.27 | MetaCyc_GHLD_4066_MONOMER | -
MNXR62331_i | H(+) + NADH(2-) + bicarbonate + propanoyl-CoA ⇌ CoA + H2O + NAD(+) + (S)-methylmalonate semialdehyde | intracellular | 1.2.1.27 | - | -
RXN-14056 | (R)-methylmalonate-semialdehyde ⇌ (S)-methylmalonate semialdehyde | intracellular | - | - | -
MNXR22552_i | NADH(2-) + CO(2) + D-ribulose 5-phosphate(2-) ⇌ 6-phosphonatooxy-D-gluconate + NAD(+) | intracellular | 1.1.1.- | - | -
MNXR23378_i | H(+) + NADH(2-) + a [glycine-cleavage complex H protein] N6-lipoyl-L-lysine ⇌ a [glycine-cleavage complex H protein] N6-dihydrolipoyl-L-lysine + NAD(+) | intracellular | 1.8.1.4 | MetaCyc_GHLD_26_MONOMER or MetaCyc_GHLD_3814_MONOMER | -
MNXR20390_i | a [glycine-cleavage complex H protein] N6-aminomethyldihydrolipoyl-L-lysine + (6S)-5,6,7,8-tetrahydrofolate ⇌ a [glycine-cleavage complex H protein] N6-dihydrolipoyl-L-lysine + NH4(+) + (6R)-5,10-methylenetetrahydrofolate | intracellular | 2.1.2.10 | - | -
MNXR18591_i: R09093 | (6R)-5,10-methylenetetrahydrofolate + H2O ⇌ formaldehyde + (6S)-5,6,7,8-tetrahydrofolate | intracellular | - | - | -
MNXR24757_i | H2O + an oxidized electron-transfer flavoprotein + sarcosine ⇌ a reduced electron-transfer flavoprotein + glycine + formaldehyde | intracellular | 1.5.8.3 | - | -
MNXR63112_i | an oxidized electron-transfer flavoprotein + decanoyl-CoA ⇌ a reduced electron-transfer flavoprotein + trans-dec-2-enoyl-CoA | intracellular | 1.3.8.7 | MetaCyc_GHLD_2175_MONOMER | -
MNXR62459_i | an oxidized electron-transfer flavoprotein + a medium-chain 2,3,4-saturated fatty acyl CoA ⇌ a reduced electron-transfer flavoprotein + a medium-chain trans-2,3-dehydroacyl-CoA | intracellular | 1.3.8.7 | MetaCyc_GHLD_2175_MONOMER | -
MNXR61857_i | an oxidized electron-transfer flavoprotein + a 2,3,4-saturated fatty acyl CoA ⇌ a reduced electron-transfer flavoprotein + a trans-2-enoyl-CoA | intracellular | 1.3.8.- | MetaCyc_GHLD_2175_MONOMER | -
MNXR20180_i | crotonoyl-CoA(4-) + a reduced electron-transfer flavoprotein ⇌ an oxidized electron-transfer flavoprotein + butanoyl-CoA | intracellular | 1.3.8.1 | - | -
MNXR24817_i | H(+) + NADH(2-) + a trans-2-enoyl-CoA ⇌ acyl-CoA + NAD(+) | intracellular | 1.3.1.44 | MetaCyc_GHLD_2756_MONOMER | -
MNXR61473_i | H(+) + NADH(2-) + a [lipoyl-carrier protein] N6-lipoyl-L-lysine ⇌ a [lipoyl-carrier protein] N6-dihydrolipoyl-L-lysine + NAD(+) | intracellular | 1.8.1.4 | MetaCyc_GHLD_26_MONOMER or MetaCyc_GHLD_3814_MONOMER | -
MNXR55548_i: Dihydrolipoamide:NAD+ oxidoreductase | H(+) + NADH(2-) + lipoamide ⇌ (R)-dihydrolipoamide + NAD(+) | intracellular | 1.8.1.4 | MetaCyc_GHLD_26_MONOMER or MetaCyc_GHLD_3814_MONOMER | -
MNXR37190_i | H(+) + NADH(2-) + beta-D-fructofuranose 6-phosphate(2-) ⇌ NAD(+) + D-mannitol 1-phosphate | intracellular | 1.1.1.17 | MetaCyc_GHLD_1858_MONOMER or MetaCyc_GHLD_3238_MONOMER or MetaCyc_GHLD_3440_MONOMER | -
MNXR37261_i | H2O + NAD(+) + precorrin-3B ⇌ H(+) + NADH(2-) + precorrin-3A(7-) + dioxygen | intracellular | 1.14.13.83 | - | -
MNXR22348_i | NADH(2-) + H2O ⇌ (6S)-6beta-hydroxy-1,4,5,6-tetrahydronicotinamide adenine dinucleotide | intracellular | - | - | -
MNXR22349_i | NADH(2-) + H2O ⇌ (6R)-6beta-hydroxy-1,4,5,6-tetrahydronicotinamide adenine dinucleotide | intracellular | - | - | -
MNXR62045_i | 5 H(+) + NADH(2-) + L-glutamine residue ⇌ 4 H(+) + an ubiquinol + NAD(+) | intracellular | 1.6.5.3 | MetaCyc_GHLD_630_MONOMER or MetaCyc_GHLD_3631_MONOMER | -
MNXR63900_i | L-glutamine residue + sn-glycerol 3-phosphate(2-) ⇌ an ubiquinol + glycerone phosphate | intracellular | 1.1.5.3 | - | -
MNXR63948_i | (S)-dihydroorotate + L-glutamine residue ⇌ an ubiquinol + orotate | intracellular | 1.3.5.2, 1.3.99.11 | MetaCyc_GHLD_2677_MONOMER | -
MNXR1539_i: Phosphoenolpyruvate:glycerone phosphotransferase | pyruvate + glycerone phosphate ⇌ glycerone + phosphoenolpyruvate | intracellular | 2.7.1.121 | MetaCyc_GHLD_657_MONOMER or MetaCyc_GHLD_2067_MONOMER or MetaCyc_GHLD_3239_MONOMER | -
MNXR61613_i | pyruvate + 3'-phospho-L-histidine ⇌ a [protein]-L-histidine + phosphoenolpyruvate | intracellular | 2.7.3.9 | MetaCyc_GHLD_3925_MONOMER | -
MNXR62005_i | 3'-phospho-L-histidine + alpha-lactose ⇌ lactose 6-phosphate + a [protein]-L-histidine | intracellular | 2.7.1.69 | MetaCyc_GHLD_679_MONOMER or MetaCyc_GHLD_1073_MONOMER or MetaCyc_GHLD_1211_MONOMER or MetaCyc_GHLD_1628_MONOMER or MetaCyc_GHLD_2003_MONOMER or MetaCyc_GHLD_2149_MONOMER or MetaCyc_GHLD_2316_MONOMER or MetaCyc_GHLD_3022_MONOMER or MetaCyc_GHLD_3147_MONOMER or MetaCyc_GHLD_3229_MONOMER or MetaCyc_GHLD_3363_MONOMER or MetaCyc_GHLD_3378_MONOMER or MetaCyc_GHLD_3430_MONOMER or MetaCyc_GHLD_3489_MONOMER or MetaCyc_GHLD_3735_MONOMER or MetaCyc_GHLD_3820_MONOMER or MetaCyc_GHLD_3920_MONOMER | -
MNXR61610_i | sucrose + 3'-phospho-L-histidine ⇌ a [protein]-L-histidine + sugar phosphate | intracellular | 2.7.1.69 | MetaCyc_GHLD_679_MONOMER or MetaCyc_GHLD_1073_MONOMER or MetaCyc_GHLD_1211_MONOMER or MetaCyc_GHLD_1628_MONOMER or MetaCyc_GHLD_2003_MONOMER or MetaCyc_GHLD_2149_MONOMER or MetaCyc_GHLD_2316_MONOMER or MetaCyc_GHLD_3022_MONOMER or MetaCyc_GHLD_3147_MONOMER or MetaCyc_GHLD_3229_MONOMER or MetaCyc_GHLD_3363_MONOMER or MetaCyc_GHLD_3378_MONOMER or MetaCyc_GHLD_3430_MONOMER or MetaCyc_GHLD_3489_MONOMER or MetaCyc_GHLD_3735_MONOMER or MetaCyc_GHLD_3820_MONOMER or MetaCyc_GHLD_3920_MONOMER | -
MNXR19579_i | H(+) + a protein N-phospho-L-histidine + ADP ⇌ ATP + a [protein]-L-histidine | intracellular | 2.7.13.3 | MetaCyc_GHLD_294_MONOMER or MetaCyc_GHLD_534_MONOMER or MetaCyc_GHLD_1094_MONOMER or MetaCyc_GHLD_1141_MONOMER or MetaCyc_GHLD_1903_MONOMER or MetaCyc_GHLD_2333_MONOMER or MetaCyc_GHLD_3723_MONOMER | -
MNXR6776_i | oxaloacetate + phosphate ⇌ bicarbonate + phosphoenolpyruvate | intracellular | 4.1.1.31 | - | -
MNXR61852_i | H(+) + ADP + phosphate + malonyl-CoA ⇌ acetyl-CoA(4-) + ATP + bicarbonate | intracellular | 6.4.1.2 | MetaCyc_GHLD_1189_MONOMER or MetaCyc_GHLD_1724_MONOMER or MetaCyc_GHLD_1759_MONOMER | -
MNXR20175_i | H(+) + a carboxylated-biotinylated [BCCP dimer] + ADP + phosphate ⇌ ATP + bicarbonate + a biotinylated [BCCP dimer] | intracellular | 6.3.4.14 | MetaCyc_GHLD_1759_MONOMER | -
MNXR1067_i: R07641 | 2 H(+) + carbamoyl phosphate(2-) + 2 ADP + phosphate ⇌ NH4(+) + 2 ATP + bicarbonate | intracellular | 6.3.4.16, 6.3.5.5 | MetaCyc_GHLD_2681_MONOMER or MetaCyc_GHLD_2682_MONOMER | -
MNXR24226_i | H(+) + NH4(+) ⇌ NH4(+) | intracellular | - | - | -
MNXR62931_i | H(+) + 2-iminoacetate + H2O ⇌ NH4(+) + glyoxylate | intracellular | 1.4.3.19 | - | -
MNXR7025_i: S-Adenosyl-L-homocysteine aminohydrolase | H(+) + S-adenosyl-L-homocysteine + H2O ⇌ NH4(+) + S-inosyl-L-homocysteine zwitterion | intracellular | 3.5.4.28 | MetaCyc_GHLD_1679_MONOMER | -
MNXR1428_i: 2,3-diaminopropanoate ammonia-lyase (adding water; pyruvate-forming) | H(+) + 3-amino-L-alanine + H2O ⇌ 2 NH4(+) + pyruvate | intracellular | 4.3.1.15 | MetaCyc_GHLD_1672_MONOMER | -
MNXR61854_i | pyruvate + N-acetyl-alpha-D-mannosamine ⇌ N-acetylneuraminate | intracellular | 4.1.3.3 | MetaCyc_GHLD_3516_MONOMER | -
MNXR63875_i | a biotinylated [BCCP dimer] + malonyl-CoA ⇌ a carboxylated-biotinylated [BCCP dimer] + acetyl-CoA(4-) | intracellular | 6.4.1.2 | - | -
MNXR8812_i: acetyl-CoA:phosphinothricin N-acetyltransferase | H(+) + CoA + N-acetylphosphinatothricinate(2-) ⇌ acetyl-CoA(4-) + phosphinothricin(1-) | intracellular | 2.3.1.183 | MetaCyc_GHLD_1914_MONOMER or MetaCyc_GHLD_1931_MONOMER | -
MNXR63000_i | H(+) + CoA + H2O + N-acetylglutaminylglutamine ⇌ acetyl-CoA(4-) + 2 L-glutamine zwitterion | intracellular | - | - | -
MNXR61853_i | CoA + a [methyl-Co(III) corrinoid Fe-S protein] + carbon monoxide ⇌ acetyl-CoA(4-) + a [Co(I) corrinoid Fe-S protein] | intracellular | 2.3.1.169 | - | -
MNXR20546_i | 5-methyltetrahydrofolate(2-) + a [Co(I) corrinoid Fe-S protein] ⇌ (6S)-5,6,7,8-tetrahydrofolate + a [methyl-Co(III) corrinoid Fe-S protein] | intracellular | 2.1.1.258 | - | -
MNXR62026_i | (6S)-5,6,7,8-tetrahydrofolate + N-formylmethionyl-tRNA(fMet) ⇌ 10-formyltetrahydrofolate(2-) + L-methionyl-tRNA(fMet) | intracellular | 2.1.2.9 | MetaCyc_GHLD_1186_MONOMER | -
MNXR61995_i | CoA + 3-oxo-fatty acyl-CoA(4-) ⇌ acetyl-CoA(4-) + a 2,3,4-saturated fatty acyl CoA | intracellular | 2.3.1.16 | - | -
MNXR61858_i | diphosphate(3-) + AMP + a 2,3,4-saturated fatty acyl CoA ⇌ CoA + ATP + a 2,3,4-saturated fatty acid | intracellular | 6.2.1.3 | MetaCyc_GHLD_3791_MONOMER | -
MNXR63001_i | L-glutamate + N-acetylglutaminylglutamine amide ⇌ L-glutamine zwitterion + N-acetylglutaminylglutamine | intracellular | - | MetaCyc_GHLD_2343_MONOMER or MetaCyc_GHLD_3333_MONOMER | -
MNXR22800_i | 2 a biotinylated [BCCP monomer] ⇌ a biotinylated [BCCP dimer] | intracellular | - | - | -
MNXR21503_i | H(+) + NADH(2-) + 3-dehydrocholate ⇌ isocholate + NAD(+) | intracellular | - | - | -
MNXR21502_i | H(+) + NADH(2-) + 3-dehydrocholate ⇌ cholate + NAD(+) | intracellular | 1.1.1.- | - | -
MNXR7088_i: 3alpha,7alpha,12alpha-trihydroxy-5beta-cholanate:NADP+ 12-oxidoreductase | H(+) + 3alpha,7alpha-dihydroxy-12-oxo-5beta-cholanate + NADPH ⇌ cholate + NADP(+) | intracellular | 1.1.1.176 | - | -
MNXR6858_i: 3alpha,7alpha,12alpha-Trihydroxy-5beta-cholanate:NAD+ 7-oxidoreductase | H(+) + NADH(2-) + 3alpha,12alpha-dihydroxy-7-oxo-5beta-cholanate ⇌ cholate + NAD(+) | intracellular | 1.1.1.159 | MetaCyc_GHLD_1373_MONOMER | -
RXN0-7024 | (-)-ureidoglycolate + NAD(+) ⇌ oxalurate + NADH(2-) + H(+) | intracellular | - | - | -
MNXR23954_i | H(+) + NADH(2-) + a trans hexadecenoyl-[acp] ⇌ a palmitoyl-[acp] + NAD(+) | intracellular | 1.3.1.9 | - | -
RXN3O-1803 | a palmitoyl-[acp] + a malonyl-[acp] ⇌ a 3-oxo-stearoyl-[acp] + CO(2) + holo-[acyl-carrier protein] | intracellular | - | MetaCyc_GHLD_2477_MONOMER or MetaCyc_GHLD_3138_MONOMER | -
MNXR63788_i | H(+) + a palmitoyl-[acp] + malonyl-CoA ⇌ a 3-oxo-stearoyl-[acp] + CoA + CO(2) | intracellular | 2.3.1.41 | MetaCyc_GHLD_2477_MONOMER or MetaCyc_GHLD_3138_MONOMER | -
MNXR23932_i | H(+) + a 3-oxo-stearoyl-[acp] + NADPH ⇌ a (R)-3-hydroxystearoyl-[acp] + NADP(+) | intracellular | 1.1.1.100 | - | -
MNXR23933_i | a trans-octadec-2-enoyl-[acp] + H2O ⇌ a (R)-3-hydroxystearoyl-[acp] | intracellular | 4.2.1.59 | - | -
MNXR9994_i | H(+) + 3alpha,12alpha-dihydroxy-7-oxo-5beta-cholanate + NADPH ⇌ 7-epicholate + NADP(+) | intracellular | 1.1.1.201 | - | -
MNXR6898_i: 12beta-hydroxysteroid:NADP+ 12-oxidoreductase | H(+) + 3alpha,7alpha-dihydroxy-12-oxo-5beta-cholanate + NADPH ⇌ 3alpha,7alpha,12beta-trihydroxy-5beta-cholanate + NADP(+) | intracellular | 1.1.1.238 | - | -
MNXR60400_i: NADPH:quinone oxidoreductase | H(+) + a quinone + NADPH ⇌ a quinol + NADP(+) | intracellular | 1.6.5.10, 1.6.5.2 | MetaCyc_GHLD_788_MONOMER or MetaCyc_GHLD_2641_MONOMER or MetaCyc_GHLD_2794_MONOMER or MetaCyc_GHLD_3616_MONOMER | -
MNXR62581_i | H(+) + plastoquinone-9 + NADPH ⇌ plastoquinol-9 + NADP(+) | intracellular | 1.6.5.2 | - | -
MNXR2261_i: reduced-riboflavin:NADP+ oxidoreductase | 2 H(+) + riboflavin + NADPH ⇌ H(+) + reduced riboflavin + NADP(+) | intracellular | 1.5.1.30, 1.5.1.41 | MetaCyc_GHLD_299_MONOMER or MetaCyc_GHLD_3340_MONOMER | -
RXN0-7021 | 2-dehydro-L-idonate + NADPH + H(+) ⇌ L-idonate + NADP(+) | intracellular | - | MetaCyc_GHLD_2978_MONOMER | -
RXN0-7020 | 2,5-didehydro-D-gluconate + NADPH + H(+) ⇌ 2-dehydro-L-idonate + NADP(+) | intracellular | - | MetaCyc_GHLD_607_MONOMER | -
MNXR10005_i: 5-dehydro-D-gluconate:NADP+ 2-oxidoreductase | H(+) + NADPH + 2,5-didehydro-D-gluconate ⇌ NADP(+) + 5-dehydro-D-gluconate | intracellular | 1.1.1.-, 1.1.1.215 | MetaCyc_GHLD_2978_MONOMER | -
MNXR20965_i | H(+) + a 3-oxo-cis-Δ7-tetradecenoyl-[acp] + NADPH ⇌ a 3R-hydroxy cis Δ7-tetradecenoyl-[acp] + NADP(+) | intracellular | 1.1.1.100 | - | -
MNXR20966_i | a 3R-hydroxy cis Δ7-tetradecenoyl-[acp] ⇌ a trans-Δ3-cis-Δ7-tetradecenoyl-[acp] + H2O | intracellular | 4.2.1.59 | - | -
MNXR20967_i | H(+) + a trans-Δ3-cis-Δ7-tetradecenoyl-[acp] + NADPH ⇌ a cis-Δ7-tetradecenoyl-[acp] + NADP(+) | intracellular | 1.3.1.10 | - | -
MNXR37316_i | a 3-oxo-cis-Δ9-hexadecenoyl-[acp] + CO(2) + holo-[acyl-carrier protein] ⇌ a cis-Δ7-tetradecenoyl-[acp] + a malonyl-[acp] | intracellular | 2.3.1.41 | MetaCyc_GHLD_2477_MONOMER or MetaCyc_GHLD_3138_MONOMER | -
MNXR37884_i | CO(2) + a 3-oxo-myristoyl-[acp] + holo-[acyl-carrier protein] ⇌ a dodecanoyl-[acp] + a malonyl-[acp] | intracellular | 2.3.1.41 | MetaCyc_GHLD_2477_MONOMER or MetaCyc_GHLD_3138_MONOMER | -
MNXR37881_i | CO(2) + a 3-oxo-octanoyl-[acp] + holo-[acyl-carrier protein] ⇌ a malonyl-[acp] + a hexanoyl-[acp] | intracellular | 2.3.1.41 | MetaCyc_GHLD_2477_MONOMER or MetaCyc_GHLD_3138_MONOMER | -
MNXR24531_i | CoA + CO(2) + a 3-oxo-behenoyl-[acp] ⇌ icosanoyl-CoA(4-) + a malonyl-[acp] | intracellular | 2.3.1.41 | MetaCyc_GHLD_305_MONOMER or MetaCyc_GHLD_2472_MONOMER or MetaCyc_GHLD_2477_MONOMER or MetaCyc_GHLD_3138_MONOMER | -
MNXR37882_i | CO(2) + a 3-oxo-decanoyl-[acp] + holo-[acyl-carrier protein] ⇌ an octanoyl-[acp] + a malonyl-[acp] | intracellular | 2.3.1.41 | MetaCyc_GHLD_2477_MONOMER or MetaCyc_GHLD_3138_MONOMER | -
MNXR23950_i | H(+) + NADH(2-) + a trans oct-2-enoyl-[acp] ⇌ an octanoyl-[acp] + NAD(+) | intracellular | 1.3.1.9 | - | -
MNXR63794_i | H(+) + an octanoyl-[acp] + malonyl-CoA ⇌ CoA + CO(2) + a 3-oxo-decanoyl-[acp] | intracellular | 2.3.1.41 | MetaCyc_GHLD_2477_MONOMER or MetaCyc_GHLD_3138_MONOMER | -
MNXR23871_i | H(+) + NADPH + a 3-oxo-decanoyl-[acp] ⇌ NADP(+) + an (R)-3-hydroxydecanoyl-[acp] | intracellular | 1.1.1.100 | - | -
MNXR20342_i | H2O + a trans-Δ2-decenoyl-[acp] ⇌ an (R)-3-hydroxydecanoyl-[acp] | intracellular | 4.2.1.59 | - | -
MNXR20969_i | H(+) + a 3-oxo-cis-Δ9-hexadecenoyl-[acp] + NADPH ⇌ a 3R-hydroxy cis Δ9-hexadecenoyl-[acp] + NADP(+) | intracellular | 1.1.1.100 | - | -
MNXR20970_i | a 3R-hydroxy cis Δ9-hexadecenoyl-[acp] ⇌ a trans-Δ3-cis-Δ9-hexadecenoyl-[acp] + H2O | intracellular | 4.2.1.59 | - | -
MNXR20971_i | H(+) + a trans-Δ3-cis-Δ9-hexadecenoyl-[acp] + NADPH ⇌ NADP(+) + a palmitoleoyl-[acp] | intracellular | 1.3.1.10 | - | -
MNXR37888_i | H2O + a palmitoleoyl-[acp] ⇌ H(+) + holo-[acyl-carrier protein] + palmitoleate | intracellular | 3.1.2.14 | - | -
MNXR38095_i | UDP-N-acetyl-alpha-D-glucosamine(2-) + an (3R)-3-hydroxymyristoyl-[acp] ⇌ UDP-3-O-[(3R)-3-hydroxytetradecanoyl]-N-acetyl-alpha-D-glucosamine + holo-[acyl-carrier protein] | intracellular | 2.3.1.129 | MetaCyc_GHLD_2361_MONOMER or MetaCyc_GHLD_2362_MONOMER | -
MNXR38093_i | H(+) + UDP-2,3-bis(3-hydroxytetradecanoyl)-D-glucosamine(2-) + holo-[acyl-carrier protein] ⇌ UDP-3-O-[(3R)-3-hydroxytetradecanoyl]-D-glucosamine(1-) + an (3R)-3-hydroxymyristoyl-[acp] | intracellular | 2.3.1.191 | MetaCyc_GHLD_261_MONOMER | -
MNXR23879_i | H2O + a trans tetradec-2-enoyl-[acp] ⇌ an (3R)-3-hydroxymyristoyl-[acp] | intracellular | 4.2.1.59 | - | -
MNXR23878_i | H(+) + NADPH + a 3-oxo-myristoyl-[acp] ⇌ NADP(+) + an (3R)-3-hydroxymyristoyl-[acp] | intracellular | 1.1.1.100 | - | -
MNXR19616_i | H(+) + NADPH + a 3-oxoacyl-[acp] ⇌ NADP(+) + a (3R)-3-hydroxyacyl-[acyl-carrier protein] | intracellular | 1.1.1.100 | - | -
MNXR19611_i | H2O + a trans-2-enoyl-[acyl-carrier protein] ⇌ a (3R)-3-hydroxyacyl-[acyl-carrier protein] | intracellular | 4.2.1.59 | MetaCyc_GHLD_2363_MONOMER | -
MNXR20331_i | H(+) + a trans-2-enoyl-[acyl-carrier protein] + NADPH ⇌ NADP(+) + a 2,3,4-saturated fatty acyl-[acp] | intracellular | 1.3.1.10 | - | -
MNXR36837_i | CO(2) + a 3-oxoacyl-[acp] + holo-[acyl-carrier protein] ⇌ a 2,3,4-saturated fatty acyl-[acp] + a malonyl-[acp] | intracellular | 2.3.1.41 | MetaCyc_GHLD_305_MONOMER or MetaCyc_GHLD_2472_MONOMER or MetaCyc_GHLD_2477_MONOMER or MetaCyc_GHLD_3138_MONOMER | -
MNXR20330_i | H(+) + NADH(2-) + a trans-2-enoyl-[acyl-carrier protein] ⇌ a 2,3,4-saturated fatty acyl-[acp] + NAD(+) | intracellular | 1.3.1.9 | - | -
MNXR63931_i | a 1,2-diacylglycerol-3-phosphate + holo-[acyl-carrier protein] ⇌ 1-acyl-sn-glycerol 3-phosphate + a 2,3,4-saturated fatty acyl-[acp] | intracellular | 2.3.1.51 | MetaCyc_GHLD_2997_MONOMER | -
MNXR61131_i: acyl-ACP:1-acyl-sn-glycerol-3-phosphate 2-O-acyltransferase | a 1,2-diacylglycerol-3-phosphate + holo-[acyl-carrier protein] ⇌ 1-acyl-sn-glycerol 3-phosphate + acyl-[acyl-carrier protein] | intracellular | 2.3.1.51 | MetaCyc_GHLD_2997_MONOMER | -
MNXR61508_i | CO(2) + a 3-oxoacyl-[acp] + holo-[acyl-carrier protein] ⇌ a malonyl-[acp] + acyl-[acyl-carrier protein] | intracellular | 2.3.1.41 | MetaCyc_GHLD_2477_MONOMER or MetaCyc_GHLD_3138_MONOMER | -
MNXR37883_i | CO(2) + a 3-oxo-dodecanoyl-[acp] + holo-[acyl-carrier protein] ⇌ a decanoyl-[acp] + a malonyl-[acp] | intracellular | 2.3.1.41 | MetaCyc_GHLD_2477_MONOMER or MetaCyc_GHLD_3138_MONOMER | -
MNXR63795_i | H(+) + a decanoyl-[acp] + malonyl-CoA ⇌ CoA + CO(2) + a 3-oxo-dodecanoyl-[acp] | intracellular | 2.3.1.41 | MetaCyc_GHLD_2477_MONOMER or MetaCyc_GHLD_3138_MONOMER | -
MNXR23874_i | H(+) + NADPH + a 3-oxo-dodecanoyl-[acp] ⇌ a (R)-3-hydroxydodecanoyl-[acp] + NADP(+) | intracellular | 1.1.1.100 | - | -
MNXR23875_i | H2O + a trans dodec-2-enoyl-[acp] ⇌ a (R)-3-hydroxydodecanoyl-[acp] | intracellular | 4.2.1.59 | - | -
MNXR24132_i | H(+) + a trans-Δ3-cis-Δ5-dodecenoyl-[acp] + NADPH ⇌ a cis-Δ5-dodecenoyl-[acp] + NADP(+) | intracellular | 1.3.1.10 | - | -
MNXR37315_i | a 3-oxo-cis-Δ7-tetradecenoyl-[acp] + CO(2) + holo-[acyl-carrier protein] ⇌ a cis-Δ5-dodecenoyl-[acp] + a malonyl-[acp] | intracellular | 2.3.1.41 | MetaCyc_GHLD_2477_MONOMER or MetaCyc_GHLD_3138_MONOMER | -
MNXR64018_i | a cis-delta19-C38:1-[acp] + a malonyl-[acp] ⇌ a cis-delta21-3-oxo-C40:1-[acp] + CO(2) + holo-[acyl-carrier protein] | intracellular | 2.3.1.41 | MetaCyc_GHLD_2477_MONOMER or MetaCyc_GHLD_3138_MONOMER | -
MNXR37880_i | CO(2) + a 3-oxo-hexanoyl-[acp] + holo-[acyl-carrier protein] ⇌ a butyryl-[acp] + a malonyl-[acp] | intracellular | 2.3.1.41 | MetaCyc_GHLD_2477_MONOMER or MetaCyc_GHLD_3138_MONOMER | -
MNXR63792_i | H(+) + a butyryl-[acp] + malonyl-CoA ⇌ CoA + CO(2) + a 3-oxo-hexanoyl-[acp] | intracellular | 2.3.1.41 | MetaCyc_GHLD_2477_MONOMER or MetaCyc_GHLD_3138_MONOMER | -
MNXR23864_i | H(+) + NADPH + a 3-oxo-hexanoyl-[acp] ⇌ an (R)-3-hydroxyhexanoyl-[acp] + NADP(+) | intracellular | 1.1.1.100 | - | -
MNXR23865_i | H2O + a trans hex-2-enoyl-[acp] ⇌ an (R)-3-hydroxyhexanoyl-[acp] | intracellular | 4.2.1.59 | - | -
RXN-14014 | (4S)-4-hydroxy-2,3,4,5-tetrahydro-(2S)-dipicolinate + NADPH + H(+) ⇌ (S)-2,3,4,5-tetrahydrodipicolinate(2-) + NADP(+) + H2O | intracellular | - | MetaCyc_GHLD_3003_MONOMER | -
RXN-14023 | glycolaldehyde + H(+) + NADPH ⇌ ethylene glycol + NADP(+) | intracellular | - | MetaCyc_GHLD_1046_MONOMER or MetaCyc_GHLD_1107_MONOMER | -
MNXR5632_i | H(+) + oxalatosuccinate(3-) + NADPH ⇌ D-threo-isocitrate(3-) + NADP(+) | intracellular | 1.1.1.-, 1.1.1.42 | - | -
MNXR444_i | H2O + cis-aconitate(3-) ⇌ D-threo-isocitrate(3-) | intracellular | 4.2.1.3 | MetaCyc_GHLD_2163_MONOMER | -
RXN-14047 | citrate ⇌ D-threo-isocitrate(3-) | intracellular | - | MetaCyc_GHLD_2163_MONOMER | -
MNXR3069_i | D-threo-isocitrate(3-) + NADP(+) ⇌ CO(2) + 2-oxoglutarate + NADPH | intracellular | 1.1.1.42 | MetaCyc_GHLD_2164_MONOMER | -
MNXR22038_i | H(+) + a reduced hydrogenase 3 + CO(2) ⇌ an oxidized hydrogenase 3 + formate | intracellular | - | MetaCyc_GHLD_4164_MONOMER | -
MNXR62576_i | 2 H(+) + a reduced hydrogenase 3 ⇌ an oxidized hydrogenase 3 + H2 | intracellular | - | - | -
MNXR56779_i: hydrogen:ferredoxin oxidoreductase | 2 H(+) + reduced ferredoxin ⇌ oxidized ferredoxin + H2 | intracellular | 1.12.7.2, 1.12.99.- | MetaCyc_GHLD_632_MONOMER or MetaCyc_GHLD_3633_MONOMER | -
MNXR57132_i | H(+) + CO(2) + reduced ferredoxin ⇌ oxidized ferredoxin + H2O + carbon monoxide | intracellular | 1.2.7.4 | - | -
MNXR22734_i | ADP + an N10-formyl-tetrahydrofolate + phosphate ⇌ a tetrahydrofolate-glutamate + ATP + formate | intracellular | 6.3.4.3 | MetaCyc_GHLD_2115_MONOMER | -
MNXR2552_i: glycinamide ribonucleotide transformylase | H(+) + N(2)-formyl-N(1)-(5-phospho-D-ribosyl)glycinamide(2-) + ADP + phosphate ⇌ ATP + formate + N(1)-(5-phospho-D-ribosyl)glycinamide(1-) | intracellular | 2.1.2.- | MetaCyc_GHLD_2121_MONOMER | -
MNXR2834_i: GTP 7,8-8,9-dihydrolase | H2O + GTP ⇌ H(+) + formate + 7,8-dihydroneopterin 3'-triphosphate(4-) | intracellular | 3.5.4.16 | MetaCyc_GHLD_1889_MONOMER | -
MNXR7342_i: Formyl-L-methionyl peptide amidohydrolase | H2O + formyl-L-methionyl peptide ⇌ H(+) + formate + methionyl peptide | intracellular | 3.5.1.88 | MetaCyc_GHLD_1184_MONOMER | -
MNXR37108_i | a tetrahydrofolate-glutamate + ATP + L-glutamate ⇌ a tetrahydrofolate-glutamate + ADP + phosphate | intracellular | 6.3.2.17 | MetaCyc_GHLD_1893_MONOMER or MetaCyc_GHLD_2634_MONOMER | -
MNXR63219_i | H(+) + a 2(R)-hydroperoxy fatty acid ⇌ CO(2) + H2O + fatty aldehyde | intracellular | - | - | -
MNXR63796_i | H(+) + a dodecanoyl-[acp] + malonyl-CoA ⇌ CoA + CO(2) + a 3-oxo-myristoyl-[acp] | intracellular | 2.3.1.41 | MetaCyc_GHLD_2477_MONOMER or MetaCyc_GHLD_3138_MONOMER | -
MNXR64033_i | a cis-delta7-C26:1-[acp] + a malonyl-[acp] ⇌ a cis-delta9-3-oxo-C28:1-[acp] + CO(2) + holo-[acyl-carrier protein] | intracellular | 2.3.1.41 | MetaCyc_GHLD_2477_MONOMER or MetaCyc_GHLD_3138_MONOMER | -
MNXR37413_i | a 3-oxo-pimelyl-[acp] methyl ester + CO(2) + holo-[acyl-carrier protein] ⇌ a glutaryl-[acp] methyl ester + a malonyl-[acp] | intracellular | 2.3.1.41 | MetaCyc_GHLD_2477_MONOMER or MetaCyc_GHLD_3138_MONOMER | -
MNXR64084_i | a cis-delta15-C34:1-[acp] + a malonyl-[acp] ⇌ a cis-delta17-3-oxo-C36:1-[acp] + CO(2) + holo-[acyl-carrier protein] | intracellular | 2.3.1.41 | MetaCyc_GHLD_2477_MONOMER or MetaCyc_GHLD_3138_MONOMER | -
MNXR37887_i | H2O + a palmitoyl-[acp] ⇌ H(+) + palmitate + holo-[acyl-carrier protein] | intracellular | 3.1.2.14 | - | -
MNXR37479_i | intracellular S0 + holo-[acyl-carrier protein] ⇌ a perthiol + intracellular S0 | intracellular | - | - | -
MNXR37480_i | a DsrEFH complex + a perthiol ⇌ [DsrEFH complex] persulfide + holo-[acyl-carrier protein] | intracellular | - | - | -
MNXR21810_i | a DsrEFH complex + [DsrC] persulfide ⇌ [DsrEFH complex] persulfide + a DsrC sulfur carrier protein | intracellular | - | - | -
MNXR21790_i | 3 H2O + [DsrC] persulfide ⇌ HSO(3)(-) + a DsrC sulfur carrier protein | intracellular | 1.8.99.1 | MetaCyc_GHLD_562_MONOMER or MetaCyc_GHLD_563_MONOMER or MetaCyc_GHLD_564_MONOMER | -
MNXR21792_i | a DsrC protein with an intramolecular disulfide bond ⇌ a DsrC sulfur carrier protein | intracellular | - | - | -
MNXR21811_i | 3 H2O + [DsrC] persulfide ⇌ HSO(3)(-) + a DsrC protein with an intramolecular disulfide bond | intracellular | 1.8.99.1 | MetaCyc_GHLD_562_MONOMER or MetaCyc_GHLD_563_MONOMER or MetaCyc_GHLD_564_MONOMER | -
MNXR37478_i | a DsrC protein with an intramolecular disulfide bond + hydrogen sulfide ⇌ [DsrC] persulfide | intracellular | - | - | -
MNXR23192_i | H(+) + HSO(3)(-) ⇌ HSO(3)(-) | intracellular | - | - | -
MNXR64009_i | a cis-delta17-C36:1-[acp] + a malonyl-[acp] ⇌ a cis-delta19-3-oxo-C38:1-[acp] + CO(2) + holo-[acyl-carrier protein] | intracellular | 2.3.1.41 | MetaCyc_GHLD_2477_MONOMER or MetaCyc_GHLD_3138_MONOMER | -
MNXR64020_i | a cis-delta11-3-oxo-C30:1-[acp] + CO(2) + holo-[acyl-carrier protein] ⇌ a cis-delta9-C28:1-[acp] + a malonyl-[acp] | intracellular | 2.3.1.41 | MetaCyc_GHLD_2477_MONOMER or MetaCyc_GHLD_3138_MONOMER | -
MNXR64045_i | a cis-delta5-C24:1-[acp] + a malonyl-[acp] ⇌ a cis-delta7-3-oxo-C26:1-[acp] + CO(2) + holo-[acyl-carrier protein] | intracellular | 2.3.1.41 | MetaCyc_GHLD_2477_MONOMER or MetaCyc_GHLD_3138_MONOMER | -
MNXR37885_i | CO(2) + a 3-oxo-palmitoyl-[acp] + holo-[acyl-carrier protein] ⇌ a myristoyl-[acp] + a malonyl-[acp] | intracellular | 2.3.1.41 | - | -
MNXR23953_i | H(+) + NADH(2-) + a trans tetradec-2-enoyl-[acp] ⇌ a myristoyl-[acp] + NAD(+) | intracellular | 1.3.1.9 | - | -
MNXR63797_i | H(+) + a myristoyl-[acp] + malonyl-CoA ⇌ CoA + CO(2) + a 3-oxo-palmitoyl-[acp] | intracellular | 2.3.1.41 | MetaCyc_GHLD_2477_MONOMER or MetaCyc_GHLD_3138_MONOMER | -
MNXR23882_i | H(+) + NADPH + a 3-oxo-palmitoyl-[acp] ⇌ an (R)-3-hydroxypalmitoyl-[acp] + NADP(+) | intracellular | 1.1.1.100 | - | -